Pathway: Nitrogen metabolism - Dietzia sp. oral taxon 368
KEGG pathway dit00910
Organism: Dietzia sp. oral taxon 368 (Prokaryotes > Bacteria > Actinomycetota > Dietzia)
Projected from a reference pathway through KEGG orthologs, so not all of it need apply to this organism.
Class: Metabolism > Energy metabolism

The biological process of the nitrogen cycle is a complex interplay among different microorganisms catalyzing different reactions, where nitrogen is found in various oxidation states ranging from +5 in nitrate to -3 in ammonia. The core nitrogen cycle involves four reduction pathways and two oxidation pathways. Nitrogen fixation is the process of reducing atmospheric molecular nitrogen to ammonia, a biologically useful reduced form incorporated into amino acids and other vital compounds. The ability of fixing atmospheric nitrogen by the nitrogenase enzyme complex is present in restricted prokaryotes (diazotrophs). The other reduction pathways are assimilatory nitrate reduction and dissimilatory nitrate reduction both for conversion to ammonia, and denitrification. Denitrification is a respiration in which nitrate or nitrite is reduced as a terminal electron acceptor under low oxygen or anoxic conditions, producing gaseous nitrogen compounds (N2, NO and N2O) to the atmosphere. The two oxidation pathways are nitrification and anaerobic ammonium oxidation (anammox). Nitrification is the oxidation of ammonia (NH3) with oxygen into nitrite followed by the oxidation of nitrite into nitrate. The first step is performed by ammonia-oxidizing microorganisms (e.g., Nitrosomonas and Nitrosococcus) and the second step by nitrite-oxidizing microorganisms (e.g., Nitrobacter). Anammox is a biochemical process of oxidizing ammonium (NH4+) into dinitrogen gas (N2) using nitrite as an electron acceptor. It occurs in the anammoxosome, a membrane bound compartment inside the cytoplasm, of anammox bacteria (e.g., Planctomycetes).

## Assimilatory nitrate reduction, nitrate => ammonia (module M00531, partly present)
1. Nitrate <=> Nitrite. Nitrite + Acceptor + H2O <=> Nitrate + Reduced acceptor (R00798, EC 1.7.99.-). Catalysed by assimilatory nitrate reductase electron transfer subunit: C3V38_09985; assimilatory nitrate reductase catalytic subunit: C3V38_09980.
2. Nitrite => Ammonia. Ammonia + 3 NAD+ + 2 H2O <=> Nitrite + 3 NADH + 3 H+ (R00787, EC 1.7.1.15). Catalysed by nitrite reductase (NADH) large subunit: C3V38_10000; nitrite reductase (NADH) small subunit: nirD (C3V38_09995).

## Further reactions
Ammonia => L-Glutamine. ATP + L-Glutamate + Ammonia <=> ADP + Orthophosphate + L-Glutamine (R00253, EC 6.3.1.2). Catalysed by glutamine synthetase: C3V38_08310, glnA (C3V38_11855), glnA (C3V38_11890).
L-Glutamate <=> Ammonia. L-Glutamate + NAD+ + H2O <=> 2-Oxoglutarate + Ammonia + NADH + H+ (R00243, EC 1.4.1.3). Catalysed by glutamate dehydrogenase (NAD(P)+): C3V38_09140.
L-Glutamate <=> Ammonia. L-Glutamate + NADP+ + H2O <=> 2-Oxoglutarate + Ammonia + NADPH + H+ (R00248, EC 1.4.1.13, 1.4.1.3, 1.4.1.4). Catalysed by glutamate dehydrogenase (NAD(P)+): C3V38_09140; glutamate dehydrogenase (NADP+): C3V38_03855; glutamate synthase (NADPH) large chain: C3V38_07385; glutamate synthase (NADPH) small chain: gltD (C3V38_07390).
L-Glutamine => L-Glutamate. 2 L-Glutamate + NADP+ <=> L-Glutamine + 2-Oxoglutarate + NADPH + H+ (R00114, EC 1.4.1.13). Catalysed by glutamate synthase (NADPH) large chain: C3V38_07385; glutamate synthase (NADPH) small chain: gltD.
CO2 => HCO3-. HCO3- + H+ <=> CO2 + H2O (R10092, EC 4.2.1.1). Catalysed by carbonic anhydrase: C3V38_11420, C3V38_05555, C3V38_09005.
HCO3- + Cyanate => Carbamate. Cyanate + H+ + HCO3- <=> CO2 + Carbamate (R03546, EC 4.2.1.104). Catalysed by cyanate lyase: cynS (C3V38_02760).
2-Nitropropane => Nitrite. Ethylnitronate + Oxygen + Reduced FMN <=> Acetaldehyde + Nitrite + FMN + H2O (R00025, EC 1.13.12.16). Catalysed by nitronate monooxygenase: C3V38_07815, C3V38_04315.

## Other genes on the map
C3V38_09975: NarK/NasA family nitrate transporter [K02575]
